One subsystem of blankName (saracardoso/Metabolic_Models), a genome-scale metabolic model of Homo sapiens: 15 reactions and 13 genes.

1. MAR04592, EC 1.1.1.21
   D-xylose + H+ + NADPH <-> NADP+ + xylitol  (cytosol)
   Genes: AKR1B1 or AKR1B10

2. MAR04591, EC 1.1.1.15
   NAD+ + xylitol -> H+ + L-xylulose + NADH  (cytosol)
   Genes: PECR or MECR
   Evidence: PMID 13373783 Closed in the default model.

3. MAR04590, EC 1.1.1.10
   H+ + L-xylulose + NADPH -> NADP+ + xylitol  (cytosol)
   Genes: DCXR
   Evidence: PMID 28341, 4397414, 6821187

4. MAR04593, EC 1.1.1.9
   NAD+ + xylitol -> D-xylulose + H+ + NADH  (cytosol)
   Genes: SORD Closed in the default model.

5. MAR04595, EC 2.7.1.17
   ADP + D-xylulose-5-phosphate + H+ <-> ATP + D-xylulose  (cytosol)
   Genes: XYLB

6. MAR08342
   H+ + L-xylulose + NADH <-> L-arabitol + NAD+  (cytosol)

7. MAR08353
   3-dehydro-L-gulonate + H+ <-> CO2 + L-xylulose  (cytosol)

8. MAR08341, EC 1.1.1.21, 1.1.1.2
   H+ + L-arabinose + NADPH -> L-arabitol + NADP+  (cytosol)
   Genes: AKR7A2 or AKR1B1 or AKR1A1

9. MAR08344
   glucuronate + H+ + NADPH <-> L-gulonate + NADP+  (endoplasmic reticulum)
   Genes: AKR1A1

10. MAR08352
   3-dehydro-L-gulonate + H+ + NADH <-> L-gulonate + NAD+  (cytosol)
   Genes: CRYL1

11. MAR06537, EC 1.1.1.2
   glucuronate + H+ + NADPH <-> L-gulonate + NADP+  (cytosol)
   Genes: AKR1A1
   Evidence: PMID 1748675

12. MAR08726
   ATP + D-ribulose -> ADP + H+ + ribulose-5-phosphate  (cytosol)
   Genes: RBKS Closed in the default model.

13. MAR08727, EC 2.4.1.117
   H2O + UDP-glucuronate -> D-glucuronate 1-phosphate + 2 H+ + UMP  (cytosol)
   Genes: ALG5 Closed in the default model.

14. MAR08728
   D-glucuronate 1-phosphate + H2O -> glucuronate + Pi  (cytosol) Closed in the default model.

15. MAR08729, EC 4.1.1.35
   H2O + UDP-glucuronate -> glucuronate + H+ + UDP  (cytosol)
   Genes: UXS1 Closed in the default model.

Genes: DCXR, PECR, MECR, AKR1B1, AKR1B10, SORD, XYLB, AKR7A2, AKR1A1, CRYL1, RBKS, ALG5, UXS1

Subsystem: Pentose and glucuronate interconversions